One subsystem of AGORA2 Romboutsia nov ERR1022466, a genome-scale metabolic model of Romboutsia nov ERR1022466, version 2.01: 5 reactions and 11 genes.

- 2-Demethylmenaquinol 8 + Fumarate => 2-Demethylmenaquinone 8 + Succinate in the cytosol. fumarate reductase (EC 1.3.99.1), no gene assigned.
- Fumarate + Ubiquinol-8 => Ubiquinone-8 + Succinate in the cytosol. fumarate reductase (EC 1.3.99.1), no gene assigned.
- Fumarate + H2O <=> L-malate in the cytosol. Fumarase (EC 4.2.1.2), encoded by ERR1022466.contigs.RAST.CDS.236 or ERR1022466.contigs.RAST.CDS.237.
- CO2 + Reduced ferredoxin + Succinyl-CoA <=> 2-Oxoglutarate + CoA + Oxidized ferredoxin + H+ in the cytosol. 2-oxoglutarate synthase (rev) (EC 1.2.7.3), encoded by (ERR1022466.contigs.RAST.CDS.751 or ERR1022466.contigs.RAST.CDS.3059) or (ERR1022466.contigs.RAST.CDS.3057 or ERR1022466.contigs.RAST.CDS.749) or (ERR1022466.contigs.RAST.CDS.3058 or ERR1022466.contigs.RAST.CDS.750) or (ERR1022466.contigs.RAST.CDS.3060 or ERR1022466.contigs.RAST.CDS.752).
- ATP + Oxaloacetate <=> ADP + CO2 + Phosphoenolpyruvate in the cytosol. phosphoenolpyruvate carboxykinase (EC 4.1.1.49), encoded by ERR1022466.contigs.RAST.CDS.1108.

Genes: ERR1022466.contigs.RAST.CDS.236, ERR1022466.contigs.RAST.CDS.237, ERR1022466.contigs.RAST.CDS.751, ERR1022466.contigs.RAST.CDS.3059, ERR1022466.contigs.RAST.CDS.3057, ERR1022466.contigs.RAST.CDS.749, ERR1022466.contigs.RAST.CDS.3058, ERR1022466.contigs.RAST.CDS.750, ERR1022466.contigs.RAST.CDS.3060, ERR1022466.contigs.RAST.CDS.752, ERR1022466.contigs.RAST.CDS.1108

Subsystem: Citric acid cycle